Pentose and glucuronate interconversions in an organism that the file does not name
Subsystem of ecModel_batch_curated (Yeast-Species-GEMs, ec_yHMPu5000034710_Kluyveromyces_dobzhanskii_GEM), a genome-scale metabolic model of an organism that the file does not name. It holds 16 reactions and 11 genes.

1. alcohol dehydrogenase (glycerol, NADP), EC 1.1.1.-, 1.1.1.21
   D-glyceraldehyde + H+ + NADPH => glycerol + NADP(+)  (cytoplasm)
   Genes: A0A0A8L669_9SACH or A0A0A8LAC4_9SACH or A0A0A8L6G1_9SACH or A0A0A8L843_9SACH

2. aldehyde dehydrogenase (2-methylbutanol, NADP), EC 1.1.1.-, 1.1.1.2
   2-methylbutanal + H+ + NADPH => 2-methylbutanol + NADP(+)  (cytoplasm)
   Genes: A0A0A8L669_9SACH or A0A0A8L843_9SACH or A0A0A8LA43_9SACH

3. aldehyde dehydrogenase (2-phenylethanol, NADP), EC 1.1.1.2
   H+ + NADPH + phenylacetaldehyde => 2-phenylethanol + NADP(+)  (cytoplasm)
   Genes: A0A0A8LA43_9SACH

4. aldehyde dehydrogenase (isoamyl alcohol, NADP), EC 1.1.1.2
   3-methylbutanal + H+ + NADPH => isoamylol + NADP(+)  (cytoplasm)
   Genes: A0A0A8LA43_9SACH

5. aldehyde dehydrogenase (isobutyl alcohol, NADP), EC 1.1.1.2
   H+ + isobutyraldehyde + NADPH => isobutanol + NADP(+)  (cytoplasm)
   Genes: A0A0A8LA43_9SACH

6. arabinose reductase, EC 1.1.1.-, 1.1.1.21
   H+ + L-arabinose + NADPH => L-arabinitol + NADP(+)  (cytoplasm)
   Genes: A0A0A8LAC4_9SACH or A0A0A8L6G1_9SACH

7. D-sorbitol dehydrogenase (D-fructose producing), EC 1.1.1.14
   D-glucitol + NAD => D-fructose + H+ + NADH  (cytoplasm)
   Genes: A0A0A8L3Y1_9SACH

8. L-lactaldehyde:NADP+ 1-oxidoreductase, EC 1.1.1.-, 1.1.1.21, 1.1.1.265, 1.1.1.283
   H+ + methylglyoxal + NADPH => (S)-lactaldehyde + NADP(+)  (cytoplasm)
   Genes: A0A0A8LAC4_9SACH or A0A0A8L6B9_9SACH or A0A0A8L6G1_9SACH or A0A0A8L8J0_9SACH

9. L-sorbitol dehydrogenase (L-sorbose-producing), EC 1.1.1.14
   L-glucitol + NAD => H+ + L-sorbose + NADH  (cytoplasm)
   Genes: A0A0A8L3Y1_9SACH

10. xylose reductase, EC 1.1.1.-, 1.1.1.21
   D-xylose + H+ + NADPH => NADP(+) + xylitol  (cytoplasm)
   Genes: A0A0A8LAC4_9SACH or A0A0A8L6G1_9SACH

11. xylitol dehydrogenase (D-xyulose-forming), EC 1.1.1.9
   NAD + xylitol => D-xylulose + H+ + NADH  (cytoplasm)
   Genes: A0A0A8L3Y1_9SACH

12. xylulokinase, EC 2.7.1.17
   ATP + D-xylulose => ADP + D-xylulose 5-phosphate + H+  (cytoplasm)
   Genes: A0A0A8L936_9SACH

13. ribulose 5-phosphate 3-epimerase (reversible) (No1)
   D-xylulose 5-phosphate + 2.1368e-07 prot_A0A0A8L9J5 => D-ribulose 5-phosphate  (cytoplasm)
   Genes: A0A0A8L9J5_9SACH

14. ribulose 5-phosphate 3-epimerase (No1)
   D-ribulose 5-phosphate + 2.1368e-07 prot_A0A0A8L9J5 => D-xylulose 5-phosphate  (cytoplasm)
   Genes: A0A0A8L9J5_9SACH

15. UTP-glucose-1-phosphate uridylyltransferase (No1)
   D-glucose 1-phosphate + H+ + UTP + 6.9444e-06 prot_A0A0A8LDL4 => diphosphate + UDP-D-glucose  (cytoplasm)
   Genes: A0A0A8LDL4_9SACH

16. UTP-glucose-1-phosphate uridylyltransferase (reversible) (No1)
   diphosphate + UDP-D-glucose + 4.3745e-05 prot_A0A0A8LDL4 => D-glucose 1-phosphate + H+ + UTP  (cytoplasm)
   Genes: A0A0A8LDL4_9SACH